One subsystem of KBase model GCF_001685465.1, a genome-scale metabolic model of Vibrio scophthalmi: 18 reactions and 18 genes.
The model file names no subsystems; reactions are grouped by the subsystem or pathway that their identifiers have in BiGG, VMH, KEGG or MetaCyc, so a group may be only a fragment of its pathway.

1. L-Tyrosine:2-oxoglutarate aminotransferase, EC 2.6.1.1, 2.6.1.5, 2.6.1.57
   2-Oxoglutarate + L-Tyrosine <=> L-Glutamate + p-hydroxyphenylpyruvate  (cytosol)
   Genes: (VSVS12_RS09435 and VSVS12_RS06320 and VSVS12_RS18830) or VSVS12_RS10150

2. 4-Hydroxyphenylpyruvate:oxygen oxidoreductase (hydroxylating,decarboxylating), EC 1.13.11.27
   O2 + p-hydroxyphenylpyruvate <=> CO2 + Homogentisate  (cytosol)
   Genes: VSVS12_RS07720

3. chorismate pyruvate-lyase (4-hydroxybenzoate-forming), EC 4.1.3.40
   Chorismate => Pyruvate + 4-Hydroxybenzoate  (cytosol)
   Genes: VSVS12_RS00040

4. solanesyl-diphosphate:4-hydroxybenzoate nonaprenyltransferase, EC 2.5.1.39
   4-Hydroxybenzoate + Solanesyl diphosphate <=> PPi + H+ + Nonaprenyl-4-hydroxybenzoate  (cytosol)
   Genes: VSVS12_RS00035

5. all-trans-octaprenyl-diphosphate:4-hydroxybenzoate 3-octaprenyltransferase, EC 2.5.1.-, 2.5.1.39
   4-Hydroxybenzoate + Farnesylfarnesylgeraniol => PPi + H+ + 3-Octaprenyl-4-hydroxybenzoate  (cytosol)
   Genes: VSVS12_RS00035

6. 3-octaprenyl-4-hydroxybenzoate carboxy-lyase, EC 4.1.1.-
   H+ + 3-Octaprenyl-4-hydroxybenzoate => CO2 + 2-Octaprenylphenol  (cytosol)
   Genes: VSVS12_RS00320 or VSVS12_RS14075

7. rxn03394, EC 1.14.13.-
   NADPH + O2 + H+ + 2-Octaprenylphenol => H2O + NADP + 2-Octaprenyl-6-hydroxyphenol  (cytosol)
   Genes: VSVS12_RS00650

8. S-adenosyl-L-methionine:3-(all-trans-octaprenyl)benzene-1,2-diol 2-O-methyltransferase, EC 2.1.1.222
   S-Adenosyl-L-methionine + 2-Octaprenyl-6-hydroxyphenol <=> S-Adenosyl-homocysteine + H+ + 2-Octaprenyl-6-methoxyphenol  (cytosol)
   Genes: VSVS12_RS08965

9. 3-demethylubiquinone-9 3-o-methyltransferase, EC 2.1.1.64
   S-Adenosyl-L-methionine + 2-Octaprenyl-3-methyl-5-hydroxy-6-methoxy-1,4-benzoquinone <=> S-Adenosyl-homocysteine + H+ + Ubiquinone-8  (cytosol)
   Genes: VSVS12_RS08965

10. Chorismate hydroxymutase, EC 5.4.4.2, 5.4.99.6
   Chorismate <=> Isochorismate  (cytosol)
   Genes: VSVS12_RS06325 or VSVS12_RS06325

11. 2-succinyl-5-enolpyruvyl-6-hydroxy-3-cyclohexene-1-carboxylate synthase, EC 2.2.1.9
   2-Oxoglutarate + H+ + Isochorismate => CO2 + 2-Succinyl-5-enolpyruvyl-6-hydroxy-3-cyclohexene-1-carboxylate  (cytosol)
   Genes: VSVS12_RS06330

12. 2-succinyl-6-hydroxy-2,4-cyclohexadiene-1-carboxylate synthase, EC 4.2.99.20
   2-Succinyl-5-enolpyruvyl-6-hydroxy-3-cyclohexene-1-carboxylate => Pyruvate + SHCHC  (cytosol)
   Genes: VSVS12_RS06335

13. (1R,6R)-6-hydroxy-2-succinylcyclohexa-2,4-diene-1-carboxylate hydrolyase (2-succinylbenzoate-forming), EC 4.2.1.113
   SHCHC => H2O + Succinylbenzoate  (cytosol)
   Genes: VSVS12_RS06345

14. O-Succinylbenzoate:CoA ligase (AMP-forming), EC 6.2.1.26
   ATP + CoA + Succinylbenzoate => PPi + AMP + H+ + Succinylbenzoyl-CoA  (cytosol)
   Genes: VSVS12_RS06350

15. O-Succinylbenzoyl-CoA 1,4-dihydroxy-2-naphthoate-lyase, EC 4.1.3.36
   Succinylbenzoyl-CoA => CoA + 1-4-Dihydroxy-2-naphthoate  (cytosol)
   Genes: VSVS12_RS06340

16. 4-(2-carboxyphenyl)-4-oxobutanoyl-CoA dehydratase (cyclizing), EC 4.1.3.36
   H+ + Succinylbenzoyl-CoA => H2O + 1,4-Dihydroxy-2-naphthoyl-CoA  (cytosol)
   Genes: VSVS12_RS06340

17. rxn03397_c0, EC 2.1.1.201
   S-Adenosyl-L-methionine + 2-Octaprenyl-6-methoxy-1,4-benzoquinone => S-Adenosyl-homocysteine + H+ + 2-Octaprenyl-3-methyl-6-methoxy-1,4-benzoquinone  (cytosol)

18. 2-Octaprenyl-3-methyl-6-methoxy-1,4-benzoquinone ,NADPH2:oxygen oxidoreductase, EC 1.14.13.-
   NADPH + O2 + H+ + 2-Octaprenyl-3-methyl-6-methoxy-1,4-benzoquinone => H2O + NADP + 2-Octaprenyl-3-methyl-5-hydroxy-6-methoxy-1,4-benzoquinone  (cytosol)
   Genes: VSVS12_RS04605

Subsystem: Ubiquinone and other terpenoid-quinone biosynthesis